# Polyketide sugar unit biosynthesis - Rhodococcus sp. JS3073
KEGG pathway rhjs00523
Organism: Rhodococcus sp. JS3073 (Prokaryotes > Bacteria > Actinomycetota > Rhodococcus)
Projected from a reference pathway through KEGG orthologs, so not all of it need apply to this organism.
Only part of this genome's gene assignments is listed here.
Class: Metabolism > Metabolism of terpenoids and polyketides

dTDP-L-Rha biosynthesis, Glc-1P => dTDP-L-Rha (module M00793, complete in this genome):
(1) D-Glucose 1-phosphate => dTDP-glucose. dTTP + D-Glucose 1-phosphate <=> Diphosphate + dTDP-glucose (R02328, EC 2.7.7.24). Catalysed by glucose-1-phosphate thymidylyltransferase: rfbA (OYT95_16630).
(2) dTDP-glucose => dTDP-4-oxo-6-deoxy-D-glucose. dTDP-glucose <=> dTDP-4-oxo-6-deoxy-D-glucose + H2O (R06513, EC 4.2.1.46). Catalysed by dTDP-glucose 4,6-dehydratase: rfbB (OYT95_16625).
(3) dTDP-4-oxo-6-deoxy-D-glucose => dTDP-4-dehydro-beta-L-rhamnose. Reaction R06514.
(4) dTDP-4-dehydro-beta-L-rhamnose => dTDP-L-rhamnose. dTDP-L-rhamnose + NADP+ <=> dTDP-4-dehydro-beta-L-rhamnose + NADPH + H+ (R02777, EC 1.1.1.133). Catalysed by dTDP-4-dehydrorhamnose reductase: rfbD (OYT95_04970).

Further reactions:
  dTDP-6-deoxy-beta-L-talose <=> dTDP-L-rhamnose (R10279, EC 5.1.3.25). Catalysed by dTDP-L-rhamnose 4-epimerase: OYT95_15775.

Modules complete in this genome:
  dTDP-L-Rha biosynthesis, Glc-1P => dTDP-L-Rha (M00793)
